One subsystem of AGORA2 Salmonella enterica subsp enterica serovar Newport str CVM 21550, a genome-scale metabolic model of Salmonella enterica subsp enterica serovar Newport str CVM 21550, version 2.01: 205 reactions and 65 genes (part 2 of 2).

105. isotetradecanoyl-glycerol-3-phosphate O-acyltransferase, EC 2.3.1.15
   Glycerol 3-phosphate + proton + fa1coa,Iso-C14:0 CoA Isotetradecanoyl-CoA -> 1-isotetradecanoyl-sn-glycerol 3-phosphate (12-methyl-tridecanoyl, iso-C14) + Coenzyme A  (cytosol)
   Genes: (SEEN550_RS21960 or WP_001272784.1) or (SEEN550_RS02810 and SEEN550_RS13540)

106. isotetradecanoyl-1-acylglycerol-3-phosphate O-acyltransferase, EC 2.3.1.51
   1-isotetradecanoyl-sn-glycerol 3-phosphate (12-methyl-tridecanoyl, iso-C14) + fa1coa,Iso-C14:0 CoA Isotetradecanoyl-CoA -> Coenzyme A + proton + 1,2-diisotetradecanoyl-sn-glycerol 3-phosphate (12-methyl-tridecanoyl, iso-C14)  (cytosol)
   Genes: WP_000965730.1 or SEEN550_RS02990

107. isotetradecanoyl-phosphatidate cytidylyltransferase, EC 2.7.7.41
   CTP + proton + 1,2-diisotetradecanoyl-sn-glycerol 3-phosphate (12-methyl-tridecanoyl, iso-C14) -> CDP-1,2-diisotetradecanoylglycerol (12-methyl-tridecanoyl, iso-C14) + Diphosphate  (cytosol)
   Genes: WP_000922422.1 or SEEN550_RS18855

108. isotetradecanoyl-CDPdiacylglycerolsn-glycerol-3-phosphate 3-phosphatidyltransferase, EC 2.7.8.5
   CDP-1,2-diisotetradecanoylglycerol (12-methyl-tridecanoyl, iso-C14) + Glycerol 3-phosphate -> CMP + proton + Phosphatidylglycerophosphate (12-methyltridecanoyl, iso-C14)  (cytosol)
   Genes: WP_001160192.1 or SEEN550_RS09415

109. isotetradecanoyl-Phosphatidylglycerophosphate phosphohydrolase, EC 3.1.3.27
   Water + Phosphatidylglycerophosphate (12-methyltridecanoyl, iso-C14) -> Phosphatidylglycerol (12-methyltridecanoyl, iso-C14) + hydrogenphosphate  (cytosol)
   Genes: (SEEN550_RS17775 or WP_000154066.1) or (SEEN550_RS10750 or WP_000948651.1)

110. isotetradecanoyl-CDPdiacylglycerol-serine O-phosphatidyltransferase, EC 2.7.8.8
   CDP-1,2-diisotetradecanoylglycerol (12-methyl-tridecanoyl, iso-C14) + L-serine -> CMP + proton + Phosphatidylserine (12-methyl-tridecanoyl, iso-C14)  (cytosol)
   Genes: SEEN550_RS05575

111. isotetradecanoyl-phosphatidylserine decarboxylase, EC 4.1.1.65
   proton + Phosphatidylserine (12-methyl-tridecanoyl, iso-C14) -> Carbon dioxide + Phosphatidylethanolamine (12-methyl-tridecanoyl, iso-C14)  (cytosol)
   Genes: SEEN550_RS21305

112. isopentadecanoyl-glycerol-3-phosphate O-acyltransferase, EC 2.3.1.15
   Glycerol 3-phosphate + proton + fa3coa,Iso-C15:0 CoA Isopentadecanoyl-CoA -> 1-isopentadecanoyl-sn-glycerol 3-phosphate (13-methyl-tetradecanoyl, iso-C15) + Coenzyme A  (cytosol)
   Genes: (SEEN550_RS21960 or WP_001272784.1) or (SEEN550_RS02810 and SEEN550_RS13540)

113. isopentadecanoyl-1-acylglycerol-3-phosphate O-acyltransferase, EC 2.3.1.51
   1-isopentadecanoyl-sn-glycerol 3-phosphate (13-methyl-tetradecanoyl, iso-C15) + fa3coa,Iso-C15:0 CoA Isopentadecanoyl-CoA -> Coenzyme A + proton + 1,2-diisopentadecanoyl-sn-glycerol 3-phosphate (13-methyl-tetradecanoyl, iso-C15)  (cytosol)
   Genes: WP_000965730.1 or SEEN550_RS02990

114. isopentadecanoyl-phosphatidate cytidylyltransferase, EC 2.7.7.41
   CTP + proton + 1,2-diisopentadecanoyl-sn-glycerol 3-phosphate (13-methyl-tetradecanoyl, iso-C15) -> CDP-1,2-diisopentadecanoylglycerol (13-methyl-tetradecanoyl, iso-C15) + Diphosphate  (cytosol)
   Genes: WP_000922422.1 or SEEN550_RS18855

115. isopentadecanoyl-CDPdiacylglycerolsn-glycerol-3-phosphate 3-phosphatidyltransferase, EC 2.7.8.5
   CDP-1,2-diisopentadecanoylglycerol (13-methyl-tetradecanoyl, iso-C15) + Glycerol 3-phosphate -> CMP + proton + Phosphatidylglycerophosphate (13-methyltetradecanoyl, iso-C15)  (cytosol)
   Genes: WP_001160192.1 or SEEN550_RS09415

116. isopentadecanoyl-Phosphatidylglycerophosphate phosphohydrolase, EC 3.1.3.27
   Water + Phosphatidylglycerophosphate (13-methyltetradecanoyl, iso-C15) -> Phosphatidylglycerol (13-methyltetradecanoyl, iso-C15) + hydrogenphosphate  (cytosol)
   Genes: (WP_000154066.1 or SEEN550_RS17775) or (SEEN550_RS10750 or WP_000948651.1)

117. isopentadecanoyl-CDPdiacylglycerol-serine O-phosphatidyltransferase, EC 2.7.8.8
   CDP-1,2-diisopentadecanoylglycerol (13-methyl-tetradecanoyl, iso-C15) + L-serine -> CMP + proton + Phosphatidylserine (13-methyl-tetradecanoyl, iso-C15)  (cytosol)
   Genes: SEEN550_RS05575

118. isopentadecanoyl-phosphatidylserine decarboxylase, EC 4.1.1.65
   proton + Phosphatidylserine (13-methyl-tetradecanoyl, iso-C15) -> Carbon dioxide + Phosphatidylethanolamine (13-methyl-tetradecanoyl, iso-C15)  (cytosol)
   Genes: SEEN550_RS21305

119. isohexadecanoyl-glycerol-3-phosphate O-acyltransferase, EC 2.3.1.15
   Glycerol 3-phosphate + proton + fa6coa,Iso-C16:0 CoA Isohexadecanoyl-CoA -> 1-isohexadecanoyl-sn-glycerol 3-phosphate (14-methyl-pentadecanoyl, iso-C16) + Coenzyme A  (cytosol)
   Genes: (SEEN550_RS21960 or WP_001272784.1) or (SEEN550_RS02810 and SEEN550_RS13540)

120. isohexadecanoyl-1-acylglycerol-3-phosphate O-acyltransferase, EC 2.3.1.51
   1-isohexadecanoyl-sn-glycerol 3-phosphate (14-methyl-pentadecanoyl, iso-C16) + fa6coa,Iso-C16:0 CoA Isohexadecanoyl-CoA -> Coenzyme A + proton + 1,2-diisohexadecanoyl-sn-glycerol 3-phosphate (14-methyl-pentadecanoyl, iso-C16)  (cytosol)
   Genes: WP_000965730.1 or SEEN550_RS02990

121. isohexadecanoyl-phosphatidate cytidylyltransferase, EC 2.7.7.41
   CTP + proton + 1,2-diisohexadecanoyl-sn-glycerol 3-phosphate (14-methyl-pentadecanoyl, iso-C16) -> CDP-1,2-diisohexadecanoylglycerol (14-methyl-pentadecanoyl, iso-C16) + Diphosphate  (cytosol)
   Genes: WP_000922422.1 or SEEN550_RS18855

122. isohexadecanoyl-CDPdiacylglycerolsn-glycerol-3-phosphate 3-phosphatidyltransferase, EC 2.7.8.5
   CDP-1,2-diisohexadecanoylglycerol (14-methyl-pentadecanoyl, iso-C16) + Glycerol 3-phosphate -> CMP + proton + Phosphatidylglycerophosphate (14-methylpentadecanoyl, iso-C16)  (cytosol)
   Genes: WP_001160192.1 or SEEN550_RS09415

123. isohexadecanoyl-Phosphatidylglycerophosphate phosphohydrolase, EC 3.1.3.27
   Water + Phosphatidylglycerophosphate (14-methylpentadecanoyl, iso-C16) -> Phosphatidylglycerol (14-methylpentadecanoyl, iso-C16) + hydrogenphosphate  (cytosol)
   Genes: (WP_000154066.1 or SEEN550_RS17775) or (WP_000948651.1 or SEEN550_RS10750)

124. isohexadecanoyl-CDPdiacylglycerol-serine O-phosphatidyltransferase, EC 2.7.8.8
   CDP-1,2-diisohexadecanoylglycerol (14-methyl-pentadecanoyl, iso-C16) + L-serine -> CMP + proton + Phosphatidylserine (14-methyl-pentadecanoyl, iso-C16)  (cytosol)
   Genes: SEEN550_RS05575

125. isohexadecanoyl-phosphatidylserine decarboxylase, EC 4.1.1.65
   proton + Phosphatidylserine (14-methyl-pentadecanoyl, iso-C16) -> Carbon dioxide + Phosphatidylethanolamine (14-methyl-pentadecanoyl, iso-C16)  (cytosol)
   Genes: SEEN550_RS21305

126. isoheptadecanoyl-glycerol-3-phosphate O-acyltransferase, EC 2.3.1.15
   Glycerol 3-phosphate + fa11coa, Iso-C17:0 CoA Isoheptadecanoyl-CoA -> 1-isoheptadecanoyl-sn-glycerol 3-phosphate (15-methyl-hexadecanoyl, iso-C17) + Coenzyme A  (cytosol)
   Genes: (SEEN550_RS21960 or WP_001272784.1) or (SEEN550_RS13540 and SEEN550_RS02810)

127. isoheptadecanoyl-1-acylglycerol-3-phosphate O-acyltransferase, EC 2.3.1.51
   1-isoheptadecanoyl-sn-glycerol 3-phosphate (15-methyl-hexadecanoyl, iso-C17) + fa11coa, Iso-C17:0 CoA Isoheptadecanoyl-CoA -> Coenzyme A + 1,2-diisoheptadecanoyl-sn-glycerol 3-phosphate (15-methyl-hexadecanoyl, iso-C17)  (cytosol)
   Genes: SEEN550_RS02990 or WP_000965730.1

128. isoheptadecanoyl-phosphatidate cytidylyltransferase, EC 2.7.7.41
   CTP + proton + 1,2-diisoheptadecanoyl-sn-glycerol 3-phosphate (15-methyl-hexadecanoyl, iso-C17) -> CDP-1,2-diisoheptadecanoylglycerol (15-methyl-hexadecanoyl, iso-C17) + Diphosphate  (cytosol)
   Genes: WP_000922422.1 or SEEN550_RS18855

129. isoheptadecanoyl-CDPdiacylglycerolsn-glycerol-3-phosphate 3-phosphatidyltransferase, EC 2.7.8.5
   CDP-1,2-diisoheptadecanoylglycerol (15-methyl-hexadecanoyl, iso-C17) + Glycerol 3-phosphate -> CMP + proton + Phosphatidylglycerophosphate (15-methyl-hexadecanoyl, iso-C17)  (cytosol)
   Genes: WP_001160192.1 or SEEN550_RS09415

130. isoheptadecanoyl-Phosphatidylglycerophosphate phosphohydrolase, EC 3.1.3.27
   Water + Phosphatidylglycerophosphate (15-methyl-hexadecanoyl, iso-C17) -> Phosphatidylglycerol (15-methyl-hexadecanoyl, iso-C17) + hydrogenphosphate  (cytosol)
   Genes: (WP_000154066.1 or SEEN550_RS17775) or (WP_000948651.1 or SEEN550_RS10750)

131. isoheptadecanoyl-CDPdiacylglycerol-serine O-phosphatidyltransferase, EC 2.7.8.8
   CDP-1,2-diisoheptadecanoylglycerol (15-methyl-hexadecanoyl, iso-C17) + L-serine -> CMP + proton + Phosphatidylserine (15-methyl-hexadecanoyl, iso-C17)  (cytosol)
   Genes: SEEN550_RS05575

132. isoheptadecanoyl-phosphatidylserine decarboxylase, EC 4.1.1.65
   proton + Phosphatidylserine (15-methyl-hexadecanoyl, iso-C17) -> Carbon dioxide + Phosphatidylethanolamine (15-methyl-hexadecanoyl, iso-C17)  (cytosol)
   Genes: SEEN550_RS21305

133. Glycerol-3-Phosphate Dehydrogenase (NAD), EC 1.1.1.94
   Glycerol 3-phosphate + Nicotinamide adenine dinucleotide <-> Dihydroxyacetone phosphate + proton + Nicotinamide adenine dinucleotide - reduced  (cytosol)
   Genes: SEEN550_RS24900 or SEEN550_RS24900

134. Acyl-CoA:glycerone-phosphate O-acyltransferase
   Acyl coenzyme A + Dihydroxyacetone phosphate <-> 1-acylglycerone 3-phosphate(2-) + Coenzyme A + proton  (cytosol)
   Genes: WP_001122767.1 or SEEN550_RS22240

135. glycerol-3-phosphate dehydrogenase (NADP), EC 1.1.1.94
   Glycerol 3-phosphate + Nicotinamide adenine dinucleotide phosphate -> Dihydroxyacetone phosphate + proton + Nicotinamide adenine dinucleotide phosphate - reduced  (cytosol)
   Genes: SEEN550_RS24900 or SEEN550_RS24900

136. glycerol-3-phosphate dehydrogenase (ubiquinone-8), EC 1.1.99.5
   Glycerol 3-phosphate + Ubiquinone-8 -> Dihydroxyacetone phosphate + Ubiquinol-8  (cytosol)
   Genes: WP_000448180.1

137. glycerol-3-phosphate dehydrogenase (menaquinone-8), EC 1.1.99.5
   Glycerol 3-phosphate + Menaquinone 8 -> Dihydroxyacetone phosphate + Menaquinol 8  (cytosol)
   Genes: SEEN550_RS00805 or ((SEEN550_RS07605 or WP_000857296.1) and (WP_000667146.1 or SEEN550_RS07600))

138. glycerol-3-phosphate dehydrogenase (demethylmenaquinone-8), EC 1.1.99.5
   2-Demethylmenaquinone 8 + Glycerol 3-phosphate -> 2-Demethylmenaquinol 8 + Dihydroxyacetone phosphate  (cytosol)
   Genes: SEEN550_RS00805 or ((SEEN550_RS07600 or WP_000667146.1) and (SEEN550_RS07605 or WP_000857296.1))

139. glycerol 3 phosphate dehydrogenase FAD irreversible
   Flavin adenine dinucleotide oxidized + Glycerol 3-phosphate -> Dihydroxyacetone phosphate + Flavin adenine dinucleotide reduced  (cytosol)
   Genes: (WP_000667146.1 or SEEN550_RS07600) or SEEN550_RS00805 or (WP_000857296.1 or SEEN550_RS07605) or WP_000448180.1

140. Glycerophosphodiester glycerophosphohydrolase
   Glycerophosphodiester + Water <-> Glycerol 3-phosphate + proton + alcohol  (cytosol)
   Genes: WP_000073547.1 or WP_000858952.1

141. Phosphatidylserine syntase (n-C14:0), EC 2.7.8.8
   CDP-1,2-ditetradecanoylglycerol + L-serine -> CMP + proton + phosphatidylserine (ditetradecanoyl, n-C14:0)  (cytosol)
   Genes: SEEN550_RS05575

142. Phosphatidylserine decarboxylase (n-C14:0), EC 4.1.1.65
   proton + phosphatidylserine (ditetradecanoyl, n-C14:0) -> Carbon dioxide + phosphatidylethanolamine (ditetradecanoyl, n-C14:0)  (cytosol)
   Genes: SEEN550_RS21305

143. N-Acyl-L-amino-acid amidohydrolase
   N-Acyl-L-amino acid + Water <-> R total + proton + L-2-Amino acid  (cytosol)
   Genes: WP_001277825.1

144. 6-carboxyhexanoate-CoA ligase, EC 6.2.1.14
   ATP + Coenzyme A + Pimelate -> AMP + Pimeloyl-CoA + Diphosphate  (cytosol)

145. diacylglycerol kinase (n-C12:0), EC 2.7.1.107
   1,2-Diacyl-sn-glycerol (didodecanoyl, n-C12:0) + ATP -> ADP + proton + 1,2-didodecanoyl-sn-glycerol 3-phosphate  (cytosol)
   Genes: SEEN550_RS21955 or WP_000002900.1

146. diacylglycerol kinase (n-C14:0), EC 2.7.1.107
   1,2-Diacyl-sn-glycerol (ditetradecanoyl, n-C14:0) + ATP -> ADP + proton + 1,2-ditetradecanoyl-sn-glycerol 3-phosphate  (cytosol)
   Genes: WP_000002900.1 or SEEN550_RS21955

147. diacylglycerol kinase (n-C14:1), EC 2.7.1.107
   1,2-Diacyl-sn-glycerol (ditetradec-7-enoyl, n-C14:1) + ATP -> ADP + proton + 1,2-ditetradec-7-enoyl-sn-glycerol 3-phosphate  (cytosol)
   Genes: SEEN550_RS21955 or WP_000002900.1

148. diacylglycerol kinase (n-C16:0), EC 2.7.1.107
   1,2-Diacyl-sn-glycerol (dihexadecanoyl, n-C16:0) + ATP -> ADP + proton + 1,2-dihexadecanoyl-sn-glycerol 3-phosphate  (cytosol)
   Genes: SEEN550_RS21955 or WP_000002900.1

149. diacylglycerol kinase (n-C16:1), EC 2.7.1.107
   1,2-Diacyl-sn-glycerol (dihexadec-9-enoyl, n-C16:1) + ATP -> ADP + proton + 1,2-dihexadec-9-enoyl-sn-glycerol 3-phosphate  (cytosol)
   Genes: SEEN550_RS21955 or WP_000002900.1

150. diacylglycerol kinase (n-C18:0), EC 2.7.1.107
   1,2-Diacyl-sn-glycerol (dioctadecanoyl, n-C18:0) + ATP -> ADP + proton + 1,2-dioctadecanoyl-sn-glycerol 3-phosphate  (cytosol)
   Genes: WP_000002900.1 or SEEN550_RS21955

151. diacylglycerol kinase (n-C18:1), EC 2.7.1.107
   1,2-Diacyl-sn-glycerol (dioctadec-11-enoyl, n-C18:1) + ATP -> ADP + proton + 1,2-dioctadec-11-enoyl-sn-glycerol 3-phosphate  (cytosol)
   Genes: WP_000002900.1 or SEEN550_RS21955

152. Ethanolamine-Phosphate Cytidylyltransferase, EC 2.7.7.14
   (2-Aminoethyl)phosphonate + CTP + proton -> CMP-2-aminoethylphosphonate + Diphosphate  (cytosol)
   Genes: SEEN550_RS16605

153. Glycerol 1,2-cyclic phosphate 2-glycerophosphohydrolase
   Glycerol 1,2-cyclic phosphate + Water <-> DL-Glyceryl 1-phosphate  (cytosol)
   Genes: WP_000073547.1 or WP_000858952.1

154. Glycerophosphodiester Phosphodiesterase (Glycerophosphocholine), EC 3.1.4.2, 3.1.4.46
   sn-Glycero-3-phosphocholine + Water -> Choline + Glycerol 3-phosphate + proton  (cytosol)
   Genes: SEEN550_RS25670 or SEEN550_RS07615 or (WP_000073547.1 or WP_000858952.1)

155. Choline dehydrogenase (NADP)
   Choline + Nicotinamide adenine dinucleotide phosphate <-> betaine aldehyde + proton + Nicotinamide adenine dinucleotide phosphate - reduced  (cytosol)
   Genes: WP_000864924.1 or SEEN550_RS11530 or SEEN550_RS10535 or SEEN550_RS20670

156. Phosphatidylcholine:Sterol O-Acyltransferase, EC 2.3.1.43
   cholesterol + Phosphatidylcholine -> lysophosphatidylcholine + cholesterol ester  (cytosol)
   Genes: WP_000118945.1 or SEEN550_RS15815

157. Lysolecithin 2,3-acylmutase
   2-Acyl-Sn-Glycero-3-Phosphocholine <-> lysophosphatidylcholine  (cytosol)
   Genes: WP_000071169.1 or SEEN550_RS01980

158. anteisoheptadecanoyl-Diacylglycerol kinase, EC 2.7.1.107
   1,2-Dianteisoheptadecanoyl-sn-glycerol + ATP -> ADP + proton + 1,2-dianteisoheptadecanoyl-sn-glycerol 3-phosphate (14-methyl-hexadecanoyl, anteiso-C17)  (cytosol)
   Genes: WP_000002900.1 or SEEN550_RS21955

159. anteisopentadecanoyl-Diacylglycerol kinase, EC 2.7.1.107
   1,2-Dianteisopentadecanoyl-sn-glycerol + ATP -> ADP + proton + 1,2-dianteisopentadecanoyl-sn-glycerol 3-phosphate (12-methyl-tetradecanoyl, anteiso-C15)  (cytosol)
   Genes: WP_000002900.1 or SEEN550_RS21955

160. isoheptadecanoyl-Diacylglycerol kinase, EC 2.7.1.107
   1,2-Diisoheptadecanoyl-sn-glycerol + ATP -> ADP + proton + 1,2-diisoheptadecanoyl-sn-glycerol 3-phosphate (15-methyl-hexadecanoyl, iso-C17)  (cytosol)
   Genes: SEEN550_RS21955 or WP_000002900.1

161. isohexadecanoyl-Diacylglycerol kinase, EC 2.7.1.107
   1,2-Diisohexadecanoyl-sn-glycerol + ATP -> ADP + proton + 1,2-diisohexadecanoyl-sn-glycerol 3-phosphate (14-methyl-pentadecanoyl, iso-C16)  (cytosol)
   Genes: WP_000002900.1 or SEEN550_RS21955

162. isopentadecanoyl-Diacylglycerol kinase, EC 2.7.1.107
   1,2-Diisopentadecanoyl-sn-glycerol + ATP -> ADP + proton + 1,2-diisopentadecanoyl-sn-glycerol 3-phosphate (13-methyl-tetradecanoyl, iso-C15)  (cytosol)
   Genes: SEEN550_RS21955 or WP_000002900.1

163. isotetradecanoyl-Diacylglycerol kinase, EC 2.7.1.107
   1,2-Diisotetradecanoyl-sn-glycerol + ATP -> ADP + proton + 1,2-diisotetradecanoyl-sn-glycerol 3-phosphate (12-methyl-tridecanoyl, iso-C14)  (cytosol)
   Genes: SEEN550_RS21955 or WP_000002900.1

164. Lysophospholipase L1 (2-acylglycerophosphoethanolamine, n-C12:0), EC 3.1.1.5
   1-Acyl-sn-glycero-3-phosphoethanolamine (n-C12:0) + Water -> laurate + sn-Glycero-3-phosphoethanolamine + proton  (cytosol)
   Genes: WP_000487685.1 or SEEN550_RS23575

165. Glycerophosphodiester phosphodiesterase (Glycerophosphoethanolamine), EC 3.1.4.46
   sn-Glycero-3-phosphoethanolamine + Water -> Ethanolamine + Glycerol 3-phosphate + proton  (cytosol)
   Genes: SEEN550_RS25670 or SEEN550_RS07615 or (WP_000858952.1 or WP_000073547.1)

166. Lysophospholipase L1 (2-acylglycerophosphoethanolamine, n-C14:0), EC 3.1.1.5
   1-Acyl-sn-glycero-3-phosphoethanolamine (n-C14:0) + Water -> sn-Glycero-3-phosphoethanolamine + proton + tetradecanoate (n-C14:0)  (cytosol)
   Genes: WP_000487685.1 or SEEN550_RS23575

167. Lysophospholipase L1 (2-acylglycerophosphoethanolamine, n-C14:1), EC 3.1.1.5
   1-Acyl-sn-glycero-3-phosphoethanolamine (n-C14:1) + Water -> sn-Glycero-3-phosphoethanolamine + proton + tetradecenoate (n-C14:1)  (cytosol)
   Genes: WP_000487685.1 or SEEN550_RS23575

168. Lysophospholipase L1 (2-acylglycerophosphoethanolamine, n-C16:0), EC 3.1.1.5
   1-Acyl-sn-glycero-3-phosphoethanolamine (n-C16:0) + Water -> sn-Glycero-3-phosphoethanolamine + proton + Hexadecanoate (n-C16:0)  (cytosol)
   Genes: WP_000487685.1 or SEEN550_RS23575

169. Lysophospholipase L1 (2-acylglycerophosphoethanolamine, n-C16:1), EC 3.1.1.5
   1-Acyl-sn-glycero-3-phosphoethanolamine (n-C16:1) + Water -> sn-Glycero-3-phosphoethanolamine + proton + Hexadecenoate (n-C16:1)  (cytosol)
   Genes: WP_000487685.1 or SEEN550_RS23575

170. Lysophospholipase L1 (2-acylglycerophosphoethanolamine, n-C18:0), EC 3.1.1.5
   1-Acyl-sn-glycero-3-phosphoethanolamine (n-C18:0) + Water -> sn-Glycero-3-phosphoethanolamine + proton + octadecanoate (n-C18:0)  (cytosol)
   Genes: WP_000487685.1 or SEEN550_RS23575

171. Lysophospholipase L1 (2-acylglycerophosphoethanolamine, n-C18:1), EC 3.1.1.5
   1-Acyl-sn-glycero-3-phosphoethanolamine (n-C18:1) + Water -> sn-Glycero-3-phosphoethanolamine + proton + octadecenoate (n-C18:1)  (cytosol)
   Genes: WP_000487685.1 or SEEN550_RS23575

172. Lysophospholipase L1 (2-acylglycerophosphoglycerol, n-C12:0), EC 3.1.1.5
   1-Acyl-sn-glycero-3-phosphoglycerol (n-C12:0) + Water -> laurate + Glycerophosphoglycerol + proton  (cytosol)
   Genes: WP_000487685.1 or SEEN550_RS23575

173. Glycerophosphodiester phosphodiesterase (Glycerophosphoglycerol), EC 3.1.4.46
   Glycerophosphoglycerol + Water -> Glycerol 3-phosphate + Glycerol + proton  (cytosol)
   Genes: SEEN550_RS25670 or SEEN550_RS07615

174. Lysophospholipase L1 (2-acylglycerophosphoglycerol, n-C14:0), EC 3.1.1.5
   1-Acyl-sn-glycero-3-phosphoglycerol (n-C14:0) + Water -> Glycerophosphoglycerol + proton + tetradecanoate (n-C14:0)  (cytosol)
   Genes: WP_000487685.1 or SEEN550_RS23575

175. Lysophospholipase L1 (2-acylglycerophosphoglycerol, n-C14:1), EC 3.1.1.5
   1-Acyl-sn-glycero-3-phosphoglycerol (n-C14:1) + Water -> Glycerophosphoglycerol + proton + tetradecenoate (n-C14:1)  (cytosol)
   Genes: WP_000487685.1 or SEEN550_RS23575

176. Lysophospholipase L1 (2-acylglycerophosphoglycerol, n-C16:0), EC 3.1.1.5
   1-Acyl-sn-glycero-3-phosphoglycerol (n-C16:0) + Water -> Glycerophosphoglycerol + proton + Hexadecanoate (n-C16:0)  (cytosol)
   Genes: WP_000487685.1 or SEEN550_RS23575

177. Lysophospholipase L1 (2-acylglycerophosphoglycerol, n-C16:1), EC 3.1.1.5
   1-Acyl-sn-glycero-3-phosphoglycerol (n-C16:1) + Water -> Glycerophosphoglycerol + proton + Hexadecenoate (n-C16:1)  (cytosol)
   Genes: WP_000487685.1 or SEEN550_RS23575

178. Lysophospholipase L1 (2-acylglycerophosphoglycerol, n-C18:0), EC 3.1.1.5
   1-Acyl-sn-glycero-3-phosphoglycerol (n-C18:0) + Water -> Glycerophosphoglycerol + proton + octadecanoate (n-C18:0)  (cytosol)
   Genes: WP_000487685.1 or SEEN550_RS23575

179. Lysophospholipase L1 (2-acylglycerophosphoglycerol, n-C18:1), EC 3.1.1.5
   1-Acyl-sn-glycero-3-phosphoglycerol (n-C18:1) + Water -> Glycerophosphoglycerol + proton + octadecenoate (n-C18:1)  (cytosol)
   Genes: WP_000487685.1 or SEEN550_RS23575

180. Lysophospholipase L2 (2-acylglycerophosphotidate, n-C12:0), EC 3.1.1.5
   2-dodecanoyl-sn-glycerol 3-phosphate + Water -> laurate + Glycerol 3-phosphate + 2 proton  (cytosol)
   Genes: WP_000487685.1 or SEEN550_RS23575

181. Lysophospholipase L2 (2-acylglycerophosphotidate, n-C14:0), EC 3.1.1.5
   2-tetradecanoyl-sn-glycerol 3-phosphate + Water -> Glycerol 3-phosphate + 2 proton + tetradecanoate (n-C14:0)  (cytosol)
   Genes: WP_000487685.1 or SEEN550_RS23575

182. Lysophospholipase L2 (2-acylglycerophosphotidate, n-C14:1), EC 3.1.1.5
   2-tetradec-7-enoyl-sn-glycerol 3-phosphate + Water -> Glycerol 3-phosphate + 2 proton + tetradecenoate (n-C14:1)  (cytosol)
   Genes: WP_000487685.1 or SEEN550_RS23575

183. Lysophospholipase L2 (2-acylglycerophosphotidate, n-C16:0), EC 3.1.1.5
   2-hexadecanoyl-sn-glycerol 3-phosphate + Water -> Glycerol 3-phosphate + 2 proton + Hexadecanoate (n-C16:0)  (cytosol)
   Genes: WP_000487685.1 or SEEN550_RS23575

184. Lysophospholipase L2 (2-acylglycerophosphotidate, n-C16:1), EC 3.1.1.5
   2-hexadec-9-enoyl-sn-glycerol 3-phosphate + Water -> Glycerol 3-phosphate + 2 proton + Hexadecenoate (n-C16:1)  (cytosol)
   Genes: WP_000487685.1 or SEEN550_RS23575

185. Lysophospholipase L2 (2-acylglycerophosphotidate, n-C18:0), EC 3.1.1.5
   2-octadecanoyl-sn-glycerol 3-phosphate + Water -> Glycerol 3-phosphate + 2 proton + octadecanoate (n-C18:0)  (cytosol)
   Genes: WP_000487685.1 or SEEN550_RS23575

186. Lysophospholipase L2 (2-acylglycerophosphotidate, n-C18:1), EC 3.1.1.5
   2-octadec-11-enoyl-sn-glycerol 3-phosphate + Water -> Glycerol 3-phosphate + 2 proton + octadecenoate (n-C18:1)  (cytosol)
   Genes: WP_000487685.1 or SEEN550_RS23575

187. Lysophospholipase L2 (2-acylglycerophosphoethanolamine, n-C12:0), EC 3.1.1.5
   2-Acyl-sn-glycero-3-phosphoethanolamine (n-C12:0) + Water -> laurate + sn-Glycero-3-phosphoethanolamine + proton  (cytosol)
   Genes: WP_000487685.1 or SEEN550_RS23575

188. Lysophospholipase L2 (2-acylglycerophosphoethanolamine, n-C14:0), EC 3.1.1.5
   2-Acyl-sn-glycero-3-phosphoethanolamine (n-C14:0) + Water -> sn-Glycero-3-phosphoethanolamine + proton + tetradecanoate (n-C14:0)  (cytosol)
   Genes: WP_000487685.1 or SEEN550_RS23575

189. Lysophospholipase L2 (2-acylglycerophosphoethanolamine, n-C14:1), EC 3.1.1.5
   2-Acyl-sn-glycero-3-phosphoethanolamine (n-C14:1) + Water -> sn-Glycero-3-phosphoethanolamine + proton + tetradecenoate (n-C14:1)  (cytosol)
   Genes: WP_000487685.1 or SEEN550_RS23575

190. Lysophospholipase L2 (2-acylglycerophosphoethanolamine, n-C16:0), EC 3.1.1.5
   2-Acyl-sn-glycero-3-phosphoethanolamine (n-C16:0) + Water -> sn-Glycero-3-phosphoethanolamine + proton + Hexadecanoate (n-C16:0)  (cytosol)
   Genes: WP_000487685.1 or SEEN550_RS23575

191. Lysophospholipase L2 (2-acylglycerophosphoethanolamine, n-C16:1), EC 3.1.1.5
   2-Acyl-sn-glycero-3-phosphoethanolamine (n-C16:1) + Water -> sn-Glycero-3-phosphoethanolamine + proton + Hexadecenoate (n-C16:1)  (cytosol)
   Genes: WP_000487685.1 or SEEN550_RS23575

192. Lysophospholipase L2 (2-acylglycerophosphoethanolamine, n-C18:0), EC 3.1.1.5
   2-Acyl-sn-glycero-3-phosphoethanolamine (n-C18:0) + Water -> sn-Glycero-3-phosphoethanolamine + proton + octadecanoate (n-C18:0)  (cytosol)
   Genes: WP_000487685.1 or SEEN550_RS23575

193. Lysophospholipase L2 (2-acylglycerophosphoethanolamine, n-C18:1), EC 3.1.1.5
   2-Acyl-sn-glycero-3-phosphoethanolamine (n-C18:1) + Water -> sn-Glycero-3-phosphoethanolamine + proton + octadecenoate (n-C18:1)  (cytosol)
   Genes: WP_000487685.1 or SEEN550_RS23575

194. Lysophospholipase L2 (2-acylglycerophosphoglycerol, n-C12:0), EC 3.1.1.5
   2-Acyl-sn-glycero-3-phosphoglycerol (n-C12:0) + Water -> laurate + Glycerophosphoglycerol + proton  (cytosol)
   Genes: WP_000487685.1 or SEEN550_RS23575

195. Lysophospholipase L2 (2-acylglycerophosphoglycerol, n-C14:0), EC 3.1.1.5
   2-Acyl-sn-glycero-3-phosphoglycerol (n-C14:0) + Water -> Glycerophosphoglycerol + proton + tetradecanoate (n-C14:0)  (cytosol)
   Genes: WP_000487685.1 or SEEN550_RS23575

196. Lysophospholipase L2 (2-acylglycerophosphoglycerol, n-C14:1), EC 3.1.1.5
   2-Acyl-sn-glycero-3-phosphoglycerol (n-C14:1) + Water -> Glycerophosphoglycerol + proton + tetradecenoate (n-C14:1)  (cytosol)
   Genes: WP_000487685.1 or SEEN550_RS23575

197. Lysophospholipase L2 (2-acylglycerophosphoglycerol, n-C16:0), EC 3.1.1.5
   2-Acyl-sn-glycero-3-phosphoglycerol (n-C16:0) + Water -> Glycerophosphoglycerol + proton + Hexadecanoate (n-C16:0)  (cytosol)
   Genes: WP_000487685.1 or SEEN550_RS23575

198. Lysophospholipase L2 (2-acylglycerophosphoglycerol, n-C16:1), EC 3.1.1.5
   2-Acyl-sn-glycero-3-phosphoglycerol (n-C16:1) + Water -> Glycerophosphoglycerol + proton + Hexadecenoate (n-C16:1)  (cytosol)
   Genes: WP_000487685.1 or SEEN550_RS23575

199. Lysophospholipase L2 (2-acylglycerophosphoglycerol, n-C18:0), EC 3.1.1.5
   2-Acyl-sn-glycero-3-phosphoglycerol (n-C18:0) + Water -> Glycerophosphoglycerol + proton + octadecanoate (n-C18:0)  (cytosol)
   Genes: WP_000487685.1 or SEEN550_RS23575

200. Lysophospholipase L2 (2-acylglycerophosphoglycerol, n-C18:1), EC 3.1.1.5
   2-Acyl-sn-glycero-3-phosphoglycerol (n-C18:1) + Water -> Glycerophosphoglycerol + proton + octadecenoate (n-C18:1)  (cytosol)
   Genes: WP_000487685.1 or SEEN550_RS23575

201. Serine-phosphoethanolamine ethanolaminephosphohydrolase
   Water + Serine phosphoethanolamine <-> O-phosphonatoethanaminium(1-) + proton + L-serine  (cytosol)
   Genes: SEEN550_RS02940

202. Phosphoethanolamine Cytidyltransferase, EC 2.7.7.14
   CTP + O-phosphonatoethanaminium(1-) + proton -> CDP-ethanolamine(1-) + Diphosphate  (cytosol)
   Genes: SEEN550_RS16605

203. Alkyl Acylglycerol Phosphoethanolamine Transferase
   1-alkyl 2-acylglycerol + CDP-ethanolamine(1-) + proton -> 1-alkyl 2-acylglycerol 3-phosphoethanolamine + CMP + Water  (cytosol)
   Genes: WP_000964138.1 or SEEN550_RS19390

204. S-Adenosyl-L-Methionine:Ethanolamine-Phosphate N-Methyltransferase, EC 2.1.1.103
   S-Adenosyl-L-methionine + O-phosphonatoethanaminium(1-) <-> N-methylethanolaminium phosphate(1-) + S-Adenosyl-L-homocysteine + proton  (cytosol)
   Genes: WP_000138967.1

205. CTP:N-methylethanolamine-phosphate cytidylyltransferase
   N-methylethanolaminium phosphate(1-) + CTP + proton <-> CDP-N-methylethanolamine + Diphosphate  (cytosol)
   Genes: WP_000741641.1 or SEEN550_RS04405

Subsystem: Glycerophospholipid metabolism